# Lysine biosynthesis - Synechococcus sp. CC9605
KEGG pathway syd00300
Organism: Synechococcus sp. CC9605 (Prokaryotes > Bacteria > Cyanobacteriota > Synechococcus)
Projected from a reference pathway through KEGG orthologs, so not all of it need apply to this organism.
Class: Metabolism > Amino acid metabolism

Lysine biosynthesis, DAP aminotransferase pathway, aspartate => lysine (module M00527, complete in this genome)
Step 1: L-Aspartate => 4-Phospho-L-aspartate. ATP + L-Aspartate <=> ADP + 4-Phospho-L-aspartate (R00480, EC 2.7.2.4). Catalysed by aspartate kinase: Syncc9605_0071.
Step 2: 4-Phospho-L-aspartate => L-Aspartate 4-semialdehyde. L-Aspartate 4-semialdehyde + Orthophosphate + NADP+ <=> 4-Phospho-L-aspartate + NADPH + H+ (R02291, EC 1.2.1.11). Catalysed by aspartate-semialdehyde dehydrogenase: Syncc9605_0067.
Step 3: L-Aspartate 4-semialdehyde => (2S,4S)-4-Hydroxy-2,3,4,5-tetrahydrodipicolinate. L-Aspartate 4-semialdehyde + Pyruvate <=> (2S,4S)-4-Hydroxy-2,3,4,5-tetrahydrodipicolinate + H2O (R10147, EC 4.3.3.7). Catalysed by 4-hydroxy-tetrahydrodipicolinate synthase: Syncc9605_0068.
Step 4: (2S,4S)-4-Hydroxy-2,3,4,5-tetrahydrodipicolinate => 2,3,4,5-Tetrahydrodipicolinate. 2,3,4,5-Tetrahydrodipicolinate + NAD+ + H2O <=> (2S,4S)-4-Hydroxy-2,3,4,5-tetrahydrodipicolinate + NADH + H+ (R04198, EC 1.17.1.8). Catalysed by 4-hydroxy-tetrahydrodipicolinate reductase: Syncc9605_1829. Alternatively: 2,3,4,5-Tetrahydrodipicolinate + NADP+ + H2O <=> (2S,4S)-4-Hydroxy-2,3,4,5-tetrahydrodipicolinate + NADPH + H+ (R04199, EC 1.17.1.8). Catalysed by 4-hydroxy-tetrahydrodipicolinate reductase: Syncc9605_1829.
Step 5: 2,3,4,5-Tetrahydrodipicolinate <=> LL-2,6-Diaminoheptanedioate. LL-2,6-Diaminoheptanedioate + 2-Oxoglutarate <=> 2,3,4,5-Tetrahydrodipicolinate + L-Glutamate + H2O (R07613, EC 2.6.1.83). Catalysed by LL-diaminopimelate aminotransferase: Syncc9605_0311.
Step 6: LL-2,6-Diaminoheptanedioate <=> meso-2,6-Diaminoheptanedioate (R02735, EC 5.1.1.7). Catalysed by diaminopimelate epimerase: Syncc9605_1371.
Step 7: meso-2,6-Diaminoheptanedioate => L-Lysine. meso-2,6-Diaminoheptanedioate <=> L-Lysine + CO2 (R00451, EC 4.1.1.20). Catalysed by diaminopimelate decarboxylase: Syncc9605_1629, Syncc9605_2505.

Further reactions
  N-Succinyl-2-L-amino-6-oxoheptanedioate <=> N-Succinyl-LL-2,6-diaminoheptanedioate. N-Succinyl-LL-2,6-diaminoheptanedioate + 2-Oxoglutarate <=> N-Succinyl-2-L-amino-6-oxoheptanedioate + L-Glutamate (R04475, EC 2.6.1.17). Catalysed by acetylornithine/N-succinyldiaminopimelate aminotransferase: Syncc9605_0858.
  meso-2,6-Diaminoheptanedioate => UDP-N-acetylmuramoyl-L-alanyl-gamma-D-glutamyl-meso-2,6-diaminopimelate. ATP + UDP-N-acetylmuramoyl-L-alanyl-D-glutamate + meso-2,6-Diaminoheptanedioate <=> ADP + Orthophosphate + UDP-N-acetylmuramoyl-L-alanyl-gamma-D-glutamyl-meso-2,6-diaminopimelate (R02788, EC 6.3.2.13). Catalysed by UDP-N-acetylmuramoyl-L-alanyl-D-glutamate--2,6-diaminopimelate ligase: Syncc9605_0790.
  UDP-N-acetylmuramoyl-L-alanyl-gamma-D-glutamyl-meso-2,6-diaminopimelate => UDP-N-acetylmuramoyl-L-alanyl-D-glutamyl-6-carboxy-L-lysyl-D-alanyl-D-alanine. ATP + UDP-N-acetylmuramoyl-L-alanyl-gamma-D-glutamyl-meso-2,6-diaminopimelate + D-Alanyl-D-alanine <=> ADP + Orthophosphate + UDP-N-acetylmuramoyl-L-alanyl-D-glutamyl-6-carboxy-L-lysyl-D-alanyl-D-alanine (R04617, EC 6.3.2.10). Catalysed by UDP-N-acetylmuramoyl-tripeptide--D-alanyl-D-alanine ligase: Syncc9605_1128.
  L-Homoserine <=> L-Aspartate 4-semialdehyde. L-Homoserine + NAD+ <=> L-Aspartate 4-semialdehyde + NADH + H+ (R01773, EC 1.1.1.3). Catalysed by homoserine dehydrogenase: Syncc9605_1957.
  L-Homoserine <=> L-Aspartate 4-semialdehyde. L-Homoserine + NADP+ <=> L-Aspartate 4-semialdehyde + NADPH + H+ (R01775, EC 1.1.1.3). Catalysed by homoserine dehydrogenase: Syncc9605_1957.

Compounds on the reference map, across all species
Acetyl-CoA; 2-Oxoglutarate; L-Lysine; L-Aspartate; L-Homoserine; 2-Oxoadipate; L-Aspartate 4-semialdehyde; N6-(L-1,3-Dicarboxypropyl)-L-lysine; LL-2,6-Diaminoheptanedioate; meso-2,6-Diaminoheptanedioate; L-2-Aminoadipate; (R)-2-Hydroxybutane-1,2,4-tricarboxylate; 4-Phospho-L-aspartate; L-2-Amino-6-oxoheptanedioate; 2,3,4,5-Tetrahydrodipicolinate; (Z)-But-1-ene-1,2,4-tricarboxylate; L-2-Aminoadipate 6-semialdehyde; N6-Acetyl-LL-2,6-diaminoheptanedioate; N-Succinyl-LL-2,6-diaminoheptanedioate; N-Succinyl-2-L-amino-6-oxoheptanedioate; UDP-N-acetylmuramoyl-L-alanyl-gamma-D-glutamyl-meso-2,6-diaminopimelate; UDP-N-acetylmuramoyl-L-alanyl-D-glutamyl-6-carboxy-L-lysyl-D-alanyl-D-alanine; alpha-Aminoadipoyl-S-acyl enzyme; N-Acetyl-L-2-amino-6-oxopimelate; L-2-Aminoadipate adenylate; Homoisocitrate; L-Pyrrolysine; LysW-gamma-L-alpha-aminoadipate; LysW-gamma-L-alpha-aminoadipyl 6-phosphate; LysW-gamma-L-alpha-aminoadipate 6-semialdehyde; LysW-gamma-L-lysine; (2S,4S)-4-Hydroxy-2,3,4,5-tetrahydrodipicolinate; (2R,3R)-3-Methylornithine; (2R,3R)-3-Methylornithinyl-N6-lysine; (2R,3R)-3-Methylglutamyl-5-semialdehyde-N6-lysine

Modules complete in this genome
  Lysine biosynthesis, DAP aminotransferase pathway, aspartate => lysine (M00527)

Related pathways
  Glycolysis / Gluconeogenesis; Citrate cycle (TCA cycle); Alanine, aspartate and glutamate metabolism; Glycine, serine and threonine metabolism; Lysine degradation; Peptidoglycan biosynthesis; Pyruvate metabolism
